One subsystem of AGORA2 Acinetobacter radioresistens SK82, a genome-scale metabolic model of Acinetobacter radioresistens SK82, version 2.01: 21 reactions and 27 genes.

1. L-aspartate oxidase, EC 1.4.3.16
   L-aspartate + Water + O2 → Hydrogen peroxide + Ammonium + Oxaloacetate  (cytosol)
   Genes: ACIRA0001_RS13355 or WP_005019358.1

2. L-aspartate oxidase, EC 1.4.3.16
   L-aspartate + Nicotinamide adenine dinucleotide → 2 proton + Iminoaspartate + Nicotinamide adenine dinucleotide - reduced  (cytosol)
   Genes: WP_005019818.1

3. quinolinate synthase, EC 4.1.99.-
   Dihydroxyacetone phosphate + Iminoaspartate → 2 Water + hydrogenphosphate + quinolinate(2-)  (cytosol)
   Genes: 596318.3.1310.peg

4. Nicotinate-Nucleotide Diphosphorylase (Carboxylating), EC 2.4.2.19
   2 proton + 5-Phospho-alpha-D-ribose 1-diphosphate + quinolinate(2-) → Carbon dioxide + Nicotinate D-ribonucleotide + Diphosphate  (cytosol)
   Genes: 596318.3.2446.peg

5. Nicotinate-Nucleotide Adenylyltransferase, EC 2.7.7.1, 2.7.7.18
   ATP + proton + Nicotinate D-ribonucleotide → Deamino-NAD+ + Diphosphate  (cytosol)
   Genes: 596318.3.2584_6.peg

6. NAD synthase (nh3), EC 6.3.1.5, 6.3.5.1
   ATP + Deamino-NAD+ + Ammonium → AMP + proton + Nicotinamide adenine dinucleotide + Diphosphate  (cytosol)
   Genes: 596318.3.784.peg

7. NAD Synthase (Glutamine-Hydrolysing), EC 6.3.5.1
   ATP + Deamino-NAD+ + L-glutamine + Water → AMP + L-glutamate + proton + Nicotinamide adenine dinucleotide + Diphosphate  (cytosol)
   Genes: ACIRA0001_RS04065 or WP_005019326.1

8. Nicotinate-nucleotide dimethylbenzimidazole phosphoribosyltransferase, EC 2.4.2.21
   5,6-Dimethylbenzimidazole + Nicotinate D-ribonucleotide → N1-(5-Phospho-alpha-D-ribosyl)-5,6-dimethylbenzimidazole + proton + Nicotinate  (cytosol)
   Genes: ACIRA0001_RS10150 or WP_005014135.1

9. NAPRTase, EC 2.4.2.11
   proton + Nicotinate + 5-Phospho-alpha-D-ribose 1-diphosphate → Nicotinate D-ribonucleotide + Diphosphate  (cytosol)
   Genes: WP_005017746.1 or ACIRA0001_RS00325

10. nucleotide phosphatase, EC 2.4.2.1
   proton + Nicotinate + alpha-D-Ribose 1-phosphate ⇌ Nicotinate D-ribonucleoside + hydrogenphosphate  (cytosol)
   Genes: ACIRA0001_RS00770

11. L-aspartate oxidase, EC 1.4.3.16
   L-aspartate + Fumarate → proton + Iminoaspartate + Succinate  (cytosol)

12. L-aspartate oxidase, EC 1.4.3.16
   L-aspartate + O2 → Hydrogen peroxide + proton + Iminoaspartate  (cytosol)
   Genes: 596318.3.2568.peg

13. L-aspartate:nad[c]P+ oxidoreductase (deaminating), EC 1.4.1.21
   L-aspartate + Nicotinamide adenine dinucleotide phosphate → 2 proton + Iminoaspartate + Nicotinamide adenine dinucleotide phosphate - reduced  (cytosol)
   Genes: WP_005019818.1

14. NAD Kinase, EC 2.7.1.23
   ATP + Nicotinamide adenine dinucleotide → ADP + proton + Nicotinamide adenine dinucleotide phosphate  (cytosol)
   Genes: ACIRA0001_RS14675

15. NAD kinase (dTTP), EC 2.7.1.23
   dTTP + Nicotinamide adenine dinucleotide → dTDP + proton + Nicotinamide adenine dinucleotide phosphate  (cytosol)
   Genes: ACIRA0001_RS14675

16. NADP phosphatase, EC 3.1.3.-, 3.1.3.1, 3.1.3.2
   Water + Nicotinamide adenine dinucleotide phosphate → Nicotinamide adenine dinucleotide + hydrogenphosphate  (cytosol)
   Genes: WP_005018839.1

17. nicotinamide-nucleotide adenylyltransferase, EC 2.7.7.1, 2.7.7.18
   ATP + proton + NMN → Nicotinamide adenine dinucleotide + Diphosphate  (cytosol)
   Genes: ACIRA0001_RS13435 or DOM24_RS09440

18. NMN phosphatase, EC 3.1.3.2
   ADP + proton + NMN → ATP + N-Ribosylnicotinamide  (cytosol)
   Genes: ACIRA0001_RS12870

19. Purine-Nucleoside Phosphorylase, EC 2.4.2.-, 2.4.2.1
   hydrogenphosphate + N-Ribosylnicotinamide ⇌ proton + Nicotinamide + alpha-D-Ribose 1-phosphate  (cytosol)
   Genes: ACIRA0001_RS00770

20. nicotinamidase, EC 3.5.1.19
   Water + Nicotinamide → Nicotinate + Ammonium  (cytosol)
   Genes: ACIRA0001_RS00235 or WP_005017712.1

21. NAD(P) transhydrogenase (B-specific), EC 1.6.1.1
   Nicotinamide adenine dinucleotide + Nicotinamide adenine dinucleotide phosphate - reduced ⇌ Nicotinamide adenine dinucleotide - reduced + Nicotinamide adenine dinucleotide phosphate  (cytosol)
   Genes: ACIRA0001_RS13135 or (ACIRA0001_RS13790 or ACIRA0001_RS13795) or (WP_005016243.1 or ACIRA0001_RS13785)

Subsystem: NAD metabolism